One subsystem of ModelinRefCondition_pap (SystemsBioinformatics/cbmpy), a genome-scale metabolic model of an organism or community that the file does not name: 5 reactions.
The model file names no subsystems; reactions are grouped by the subsystem or pathway that their identifiers have in BiGG, VMH, KEGG or MetaCyc, so a group may be only a fragment of its pathway.

reaction | equation | compartment | EC | gene rule | PMID
ferredoxin-nitrate reductase | 2 H+ + 2 Reduced ferredoxin + Nitrate => H2O + 2 Oxidized ferredoxin + Nitric acid | cytosol | 1.7.7.2 | - | -
Ferredoxin-Nitrite Reductase | 8 H+ + 6 Reduced ferredoxin + Nitric acid => 2 H2O + Ammonium + 6 Oxidized ferredoxin | cytosol | 1.7.7.1 | - | -
Cyanate aminohydrolase | 3 H+ + Bicarbonate + Cyanate => 2 CO2 + Ammonium | cytosol | 4.2.1.104 | - | -
L-glutamate_ferredoxin oxidoreductase | 2 H+ + 2-Oxoglutarate + L-Glutamine + 2 Reduced ferredoxin => 2 L-Glutamate + 2 Oxidized ferredoxin | cytosol | 1.4.7.1 | - | -
glycine cleavage system, cytosol | Nicotinamide adenine dinucleotide - reduced + CO2 + Ammonium + 5,10-Methylenetetrahydrofolate => Nicotinamide adenine dinucleotide + 5,6,7,8-Tetrahydrofolate + Glycine | cytosol | 1.4.4.2, 1.8.1.4, 2.1.2.10 | - | -

Subsystem: Nitrogen metabolism